Pseudomonas fluorescens PfO-1 (ModelSEED/ProjectNotebooks): Starch and sucrose metabolism
Organism: Pseudomonas fluorescens
3 reactions and 3 genes.
The model file names no subsystems; reactions are grouped by the subsystem or pathway that their identifiers have in BiGG, VMH, KEGG or MetaCyc, so a group may be only a fragment of its pathway.

reaction | equation | compartment | EC | gene rule | PMID
rxn00702: CTP:D-glucose-1-phosphate cytidylyltransferase | CTP + Glucose-1-phosphate <=> CDP-glucose + PPi | cytosol | 2.7.7.33 | peg_1588 | -
rxn00020: beta-D-Glucoside glucohydrolase | H2O + CELB <=> 2 beta-D-Glucose | cytosol | 3.2.1.21 | peg_629 | -
rxn01134: Maltose alpha-D-glucosylmutase | Maltose <=> TRHL | cytosol | 5.4.99.16 | peg_2828 | -